One subsystem of Generated by homology with MetaCyc database (JunGeng/Microbiota-D3), a genome-scale metabolic model of Fusobacterium mortiferum ATCC 9817: 3 reactions and 3 genes.

reaction | equation | compartment | EC | gene rule | PMID
fumarase;fumarate hydratase;fumarase C;fumarase A;fumarase B | (S)-malate ⇌ fumarate + H2O | system | 4.2.1.2 | C4N19_RS08295 [WP_005884896.1] | -
glutamate dehydrogenase 1 (NADP-dependent);glutamate dehydrogenase 2 (NADP-dependent);glutamate dehydrogenase (NADP-dependent);L-glutamate:NADP+ oxidoreductase (deaminating) | L-glutamate + NADP+ + H2O ⇌ 2-oxoglutarate + ammonium + NADPH + H+ | system | 1.4.1.4 | gdhA [WP_005884106.1] | -
aspartate aminotransferase;aspartate transaminase | 2-oxoglutarate + L-aspartate ⇌ L-glutamate + oxaloacetate | system | 2.6.1.1 | WP_005883871.1 | -

Subsystem: partial TCA cycle (obligate autotrophs)